One subsystem of Path2Models BMID000000141825, a genome-scale metabolic model of Sphingobacterium sp. (strain 21): 24 reactions and 47 genes.
The model assigns no subsystems; reactions are grouped by the KEGG pathway of their KEGG reaction, so a group may be only a fragment of its pathway. Arrows are two-way because the pipeline did not curate directions.

1. Succinate:CoA ligase (ADP-forming), EC 6.2.1.4, 6.2.1.5
   ADP + phosphate + succinyl-CoA(5-) ⇌ CoA + succinate(2-) + ATP  (intracellular)
   Genes: Sph21_2418 or Sph21_3338

2. Succinate:(acceptor) oxidoreductase, EC 1.3.5.1, 1.3.99.1
   H(+) + succinate(2-) + FAD ⇌ H(+) + FADH2 + fumarate(2-)  (intracellular)
   Genes: Sph21_1403 or Sph21_1404 or Sph21_1405 or Sph21_4874

3. (S)-malate hydro-lyase (fumarate-forming), EC 4.2.1.2
   H2O + fumarate(2-) ⇌ (S)-malate  (intracellular)
   Genes: Sph21_1523 or MetaCyc_GH04_1543_MONOMER

4. (S)-malate:NAD+ oxidoreductase, EC 1.1.1.299, 1.1.1.37, 1.1.1.38
   H(+) + NADH(2-) + oxaloacetate ⇌ NAD(+) + (S)-malate  (intracellular)
   Genes: Sph21_3933 or MetaCyc_GH04_429_MONOMER

5. succinyl-CoA:malate CoA-transferase, EC 2.8.3.-
   succinyl-CoA(5-) + (S)-malate ⇌ (S)-malyl-CoA + succinate(2-)  (intracellular)
   Genes: Sph21_2418 or Sph21_3338

6. (S)-3-Hydroxybutanoyl-CoA:NAD+ oxidoreductase, EC 1.1.1.157, 1.1.1.211, 1.1.1.35
   H(+) + NADH(2-) + acetoacetyl-CoA(4-) ⇌ (S)-3-hydroxybutanoyl-CoA(4-) + NAD(+)  (intracellular)
   Genes: Sph21_0021 or Sph21_3111

7. (S)-3-Hydroxybutanoyl-CoA hydro-lyase, EC 4.2.1.-, 4.2.1.116, 4.2.1.17, 4.2.1.55
   H2O + crotonoyl-CoA(4-) ⇌ (S)-3-hydroxybutanoyl-CoA(4-)  (intracellular)
   Genes: Sph21_0758 or MetaCyc_GH04_1520_MONOMER or MetaCyc_GH04_3683_MONOMER

8. 5-methyltetrahydrofolate:NAD+ oxidoreductase, EC 1.5.1.20
   H(+) + NADH(2-) + (6R)-5,10-methylenetetrahydrofolate ⇌ 5-methyltetrahydrofolate(2-) + NAD(+)  (intracellular)
   Genes: Sph21_0381 or MetaCyc_GH04_390_MONOMER

9. isocitrate hydro-lyase (cis-aconitate-forming), EC 4.2.1.3
   H2O + cis-aconitate(3-) ⇌ isocitrate(3-)  (intracellular)
   Genes: Sph21_0046 or Sph21_2236

10. Isocitrate:NADP+ oxidoreductase (decarboxylating), EC 1.1.1.42
   CO(2) + 2-oxoglutarate + NADPH ⇌ NADP(+) + isocitrate(3-)  (intracellular)
   Genes: Sph21_0366 or Sph21_3146

11. 5,10-methylenetetrahydrofolate:NADP+ oxidoreductase, EC 1.5.1.5
   (6R)-5,10-methylenetetrahydrofolate + NADP(+) ⇌ (6R)-5,10-methenyltetrahydrofolate + NADPH  (intracellular)
   Genes: Sph21_3450 or MetaCyc_GH04_3497_MONOMER

12. 5,10-Methenyltetrahydrofolate 5-hydrolase (decyclizing), EC 3.5.4.9, 6.3.4.3
   H2O + (6R)-5,10-methenyltetrahydrofolate ⇌ H(+) + 10-formyltetrahydrofolate(2-)  (intracellular)
   Genes: Sph21_3450 or MetaCyc_GH04_3497_MONOMER

13. Formate:tetrahydrofolate ligase (ADP-forming), EC 3.5.4.9, 6.3.4.3
   ATP + formate + (6S)-5,6,7,8-tetrahydrofolate ⇌ 10-formyltetrahydrofolate(2-) + ADP + phosphate  (intracellular)
   Genes: Sph21_2382 or Sph21_2384

14. citrate hydro-lyase (cis-aconitate-forming), EC 4.2.1.3, 4.2.1.4
   H2O + cis-aconitate(3-) ⇌ citrate  (intracellular)
   Genes: Sph21_0046 or Sph21_2236 or MetaCyc_GH04_2258_MONOMER or MetaCyc_GH04_48_MONOMER

15. acetyl-CoA:oxaloacetate C-acetyltransferase [(pro-S)-carboxymethyl-forming, ADP-phosphorylating], EC 2.3.3.8, 4.1.3.6
   CoA + citrate + ATP ⇌ acetyl-CoA(4-) + oxaloacetate + ADP + phosphate  (intracellular)
   Genes: Sph21_3626

16. Acetate:CoA ligase (AMP-forming), EC 6.2.1.1
   diphosphate(3-) + AMP + acetyl-CoA(4-) ⇌ CoA + acetate + ATP  (intracellular)
   Genes: Sph21_5179 or MetaCyc_GH04_5240_MONOMER

17. ATP:acetate phosphotransferase, EC 2.7.2.1, 2.7.2.15
   acetyl phosphate(2-) + ADP ⇌ acetate + ATP  (intracellular)

18. Acetyl-CoA:acetyl-CoA C-acetyltransferase, EC 2.3.1.16, 2.3.1.9
   CoA + acetoacetyl-CoA(4-) ⇌ 2 acetyl-CoA(4-)  (intracellular)
   Genes: Sph21_2475

19. Acetyl-CoA:carbon-dioxide ligase (ADP-forming), EC 6.4.1.2
   H(+) + malonyl-CoA(5-) + ADP + phosphate ⇌ acetyl-CoA(4-) + ATP + bicarbonate  (intracellular)
   Genes: Sph21_0012 or Sph21_0013 or Sph21_2237 or Sph21_3995

20. pyruvate:ferredoxin 2-oxidoreductase (CoA-acetylating), EC 1.2.7.-, 1.2.7.1
   H(+) + CO(2) + reduced ferredoxin + acetyl-CoA(4-) ⇌ CoA + oxidized ferredoxin + pyruvate  (intracellular)
   Genes: Sph21_1149 or Sph21_1150 or Sph21_1309 or Sph21_1690 or Sph21_3439

21. 2-oxoglutarate:ferredoxin oxidoreductase (decarboxylating), EC 1.2.7.3
   2 H(+) + CO(2) + 2 reduced ferredoxin + succinyl-CoA(5-) ⇌ CoA + 2 oxidized ferredoxin + 2-oxoglutarate  (intracellular)
   Genes: Sph21_1684 or Sph21_1685 or Sph21_1690 or Sph21_2539 or Sph21_3439

22. ATP:pyruvate,water phosphotransferase, EC 2.7.9.2
   H2O + pyruvate + ATP ⇌ 2 H(+) + AMP + phosphoenolpyruvate + phosphate  (intracellular)
   Genes: Sph21_1354

23. phosphate:oxaloacetate carboxy-lyase (adding phosphate;phosphoenolpyruvate-forming), EC 4.1.1.31
   H(+) + oxaloacetate + phosphate ⇌ CO(2) + H2O + phosphoenolpyruvate  (intracellular)
   Genes: Sph21_3165 or Sph21_3016

24. acetyl-CoA:phosphate acetyltransferase, EC 2.3.1.8
   CoA + acetyl phosphate(2-) ⇌ acetyl-CoA(4-) + phosphate  (intracellular)
   Genes: MetaCyc_GH04_2107_MONOMER

Subsystem: Carbon fixation pathways in prokaryotes